hypotaurine degradation in an organism or community that the file does not name
Subsystem of filtered-Reactions.tbl (DriesClose/Validation-PaRMMoSaHN), a genome-scale metabolic model of an organism or community that the file does not name. It holds 23 reactions and 5 genes.

- H2O + NADP + 2,5-Dioxopentanoate ⇌ 2 H+ + 2-Oxoglutarate + NADPH in the cytosol. 2,5-dioxopentanoate:NADP+ 5-oxidoreductase (EC 1.2.1.26), encoded by HFBJIN_04055 or HFBJIN_10130 or HFBJIN_11770 or HFBJIN_13430 or HFBJIN_25270.
- H2O + NAD + Acetaldehyde → 2 H+ + NADH + Acetate in the cytosol. Acetaldehyde:NAD+ oxidoreductase (EC 1.2.1.5), encoded by HFBJIN_04055 or HFBJIN_10130 or HFBJIN_11770 or HFBJIN_13430 or HFBJIN_25270.
- 2 H+ + NADH + beta-Alanine ⇌ H2O + NAD + 3-Aminopropanal in the cytosol. 3-aminopropanal:NAD+ oxidoreductase (EC 1.2.1.19, 1.5.1.35), encoded by HFBJIN_04055 or HFBJIN_10130 or HFBJIN_11770 or HFBJIN_13430 or HFBJIN_25270.
- H2O + NAD + D-Glyceraldehyde → 2 H+ + NADH + Glycerate in the cytosol. D-Glyceraldehyde:NAD+ oxidoreductase (EC 1.2.1.3, 1.1.1.70), encoded by HFBJIN_04055 or HFBJIN_10130 or HFBJIN_11770 or HFBJIN_13430 or HFBJIN_25270.
- H2O + NADP + 4-Aminobutanal → 2 H+ + NADPH + GABA in the cytosol. 4-Aminobutyraldehyde:NAD+ oxidoreductase (EC 1.2.1.3, 1.1.1.70), encoded by HFBJIN_04055 or HFBJIN_10130 or HFBJIN_11770 or HFBJIN_13430 or HFBJIN_25270.
- H2O + NAD + 4-Aminobutanal → 2 H+ + NADH + GABA in the cytosol. 4-aminobutanal:NAD+ 1-oxidoreductase (EC 1.2.1.19, 1.5.1.35), encoded by HFBJIN_04055 or HFBJIN_10130 or HFBJIN_11770 or HFBJIN_13430 or HFBJIN_25270.
- H2O + NAD + Indoleacetaldehyde ⇌ 2 H+ + NADH + Indoleacetate in the cytosol. Indole-3-acetaldehyde:NAD+ oxidoreductase (EC 1.2.1.3, 1.1.1.70), encoded by HFBJIN_04055 or HFBJIN_10130 or HFBJIN_11770 or HFBJIN_13430 or HFBJIN_25270.
- H2O + NAD + 2-Propyn-1-al ⇌ 2 H+ + NADH + Propynoate in the cytosol. 2-Propyn-1-al:NAD+ oxidoreductase (EC 1.2.1.3, 1.1.1.70), encoded by HFBJIN_04055 or HFBJIN_10130 or HFBJIN_11770 or HFBJIN_13430 or HFBJIN_25270.
- 2 H2O + NAD + Glucurone → 3 H+ + NADH + D-Glucarate in the cytosol. D-Glucuronolactone:NAD+ oxidoreductase (EC 1.2.1.3, 1.1.1.70), encoded by HFBJIN_04055 or HFBJIN_10130 or HFBJIN_11770 or HFBJIN_13430 or HFBJIN_25270.
- H2O + NAD + 4-Trimethylammoniobutanal ⇌ 2 H+ + NADH + gamma-butyrobetaine in the cytosol. 4-Trimethylammoniobutanal:NAD+ 1-oxidoreductase (EC 1.2.1.47), encoded by HFBJIN_04055 or HFBJIN_10130 or HFBJIN_11770 or HFBJIN_13430 or HFBJIN_25270.
- H2O + NAD + Protocatechuatealdehyde ⇌ 2 H+ + NADH + Homoprotocatechuate in the cytosol. 3,4-Dihydroxyphenylacetaldehyde:NAD+ oxidoreductase (EC 1.2.1.29), encoded by HFBJIN_04055 or HFBJIN_10130 or HFBJIN_11770 or HFBJIN_13430 or HFBJIN_25270.
- H2O + NAD + 3-Oxo-2-methylpropanoate ⇌ 2 H+ + NADH + Methylmalonate in the cytosol. (S)-Methylmalonate semialdehyde:NAD+ oxidoreductase (EC 1.2.1.3, 1.1.1.70), encoded by HFBJIN_04055 or HFBJIN_10130 or HFBJIN_11770 or HFBJIN_13430 or HFBJIN_25270.
- H2O + NAD + Imidazole acetaldehyde ⇌ 2 H+ + NADH + 4-Imidazoleacetate in the cytosol. Imidazole acetaldehyde:NAD+ oxidoreductase (EC 1.2.1.3, 1.1.1.70), encoded by HFBJIN_04055 or HFBJIN_10130 or HFBJIN_11770 or HFBJIN_13430 or HFBJIN_25270.
- H2O + NAD + 3alpha,7alpha-Dihydroxy-5beta-cholestan-26-al ⇌ 2 H+ + NADH + 3alpha,7alpha-Dihydroxy-5beta-cholestanate in the cytosol. 3alpha,7alpha-Dihydroxy-5beta-cholestan-26-al:NAD+ oxidoreductase (EC 1.2.1.3, 1.1.1.70), encoded by HFBJIN_04055 or HFBJIN_10130 or HFBJIN_11770 or HFBJIN_13430 or HFBJIN_25270.
- H2O + NAD + 3,4-Dihydroxymandelaldehyde ⇌ 2 H+ + NADH + Dihydroxymandelic acid in the cytosol. 3,4-Dihydroxymandelaldehyde:NAD+ oxidoreductase (EC 1.2.1.5), encoded by HFBJIN_04055 or HFBJIN_10130 or HFBJIN_11770 or HFBJIN_13430 or HFBJIN_25270.
- H2O + NAD + 3-Methoxy-4-hydroxyphenylglycolaldehyde ⇌ 2 H+ + NADH + Vanillylmandelic acid in the cytosol. 3-Methoxy-4-hydroxyphenylglycolaldehyde:NAD+ oxidoreductase (EC 1.2.1.5), encoded by HFBJIN_04055 or HFBJIN_10130 or HFBJIN_11770 or HFBJIN_13430 or HFBJIN_25270.
- H2O + NAD + 5-Hydroxyindoleacetaldehyde ⇌ 2 H+ + NADH + 5-Hydroxyindoleacetate in the cytosol. 5-Hydroxyindoleacetaldehyde:NAD+ oxidoreductase (EC 1.2.1.3, 1.1.1.70), encoded by HFBJIN_04055 or HFBJIN_10130 or HFBJIN_11770 or HFBJIN_13430 or HFBJIN_25270.
- H2O + NAD + N4-Acetylaminobutanal ⇌ 2 H+ + NADH + 4-Acetamidobutanoate in the cytosol. N4-Acetylaminobutanal:NAD+ oxidoreductase (EC 1.2.1.3, 1.1.1.70), encoded by HFBJIN_04055 or HFBJIN_10130 or HFBJIN_11770 or HFBJIN_13430 or HFBJIN_25270.
- H2O + NAD + 2-Chloroethanal ⇌ 2 H+ + NADH + Chloroacetic acid in the cytosol. Chloroacetaldehyde:NAD+ oxidoreductase (EC 1.2.1.3, 1.1.1.70), encoded by HFBJIN_04055 or HFBJIN_10130 or HFBJIN_11770 or HFBJIN_13430 or HFBJIN_25270.
- H2O + NAD + Perillaldehyde ⇌ 2 H+ + NADH + Perillic acid in the cytosol. Aldehyde:NAD+ oxidoreductase (EC 1.2.1.3, 1.1.1.70), encoded by HFBJIN_04055 or HFBJIN_10130 or HFBJIN_11770 or HFBJIN_13430 or HFBJIN_25270.
- H2O + NAD + octanal ⇌ 2 H+ + NADH + octanoate in the cytosol. 1-octanal dehydrogenase (NAD+) (EC 1.2.1.3, 1.1.1.70), encoded by HFBJIN_04055 or HFBJIN_10130 or HFBJIN_11770 or HFBJIN_13430 or HFBJIN_25270.
- H2O + NAD + 1-Octanal ⇌ 2 H+ + NADH + octanoate in the cytosol. fatty aldehyde dehydrogenase (EC 1.2.1.3, 1.1.1.70), encoded by HFBJIN_04055 or HFBJIN_10130 or HFBJIN_11770 or HFBJIN_13430 or HFBJIN_25270.
- H2O + NAD + 3-Butyn-1-al ⇌ 2 H+ + NADH + 3-Butynoate in the cytosol. 3-Butyn-1-al:NAD+ oxidoreductase (EC 1.2.1.3, 1.1.1.70), encoded by HFBJIN_04055 or HFBJIN_10130 or HFBJIN_11770 or HFBJIN_13430 or HFBJIN_25270.

Genes: HFBJIN_04055, HFBJIN_10130, HFBJIN_11770, HFBJIN_13430, HFBJIN_25270